One subsystem of LF_bin_15_pep (JianfengLiu1/Biohydrogen_GEMs_iMeta), a genome-scale metabolic model of an organism or community that the file does not name: 7 reactions and 5 genes.
The model file names no subsystems; reactions are grouped by the subsystem or pathway that their identifiers have in BiGG, VMH, KEGG or MetaCyc, so a group may be only a fragment of its pathway.

reaction | equation | compartment | EC | gene rule | PMID
4-(cytidine 5'-diphospho)-2-C-methyl-D-erythritol kinase | 4-(cytidine 5'-diphospho)-2-C-methyl-D-erythritol + ATP → 2-phospho-4-(cytidine 5'-diphospho)-2-C-methyl-D-erythritol + ADP + H+ | cytosol | - | LF_bin_15_GM001841 | -
ATP:GTP 3'-diphosphotransferase | ATP + GTP → AMP + Guanosine 3'-diphosphate 5'-triphosphate + H+ | cytosol | 2.7.6.5 | LF_bin_15_GM000918 | -
6-hydroxymethyl-dihydropterin pyrophosphokinase | 6-hydroxymethyl dihydropterin + ATP → 6-hydroxymethyl-dihydropterin pyrophosphate + AMP + H+ | cytosol | - | LF_bin_15_GM000896 | -
Staphyloferrin A Mediated Iron Acquisition | Fe2+ + Staphyloferrin A ⇌ Iron bound extracellular staphyloferrin A | extracellular space | - | LF_bin_15_GM001823 | -
Staphyloferrin B Mediated Iron Acquisition | Fe2+ + Staphyloferrin B ⇌ Iron bound extracellular staphyloferrin B | extracellular space | - | LF_bin_15_GM001823 | -
Hydrogen peroxide reductase (thioredoxin) | Hydrogen peroxide + Reduced thioredoxin → 2 H2O + Oxidized thioredoxin | cytosol | 1.11.1.15, 1.11.1.16 | LF_bin_15_GM000379 | -
O-succinylbenzoate-CoA ligase | ATP + CoA + H+ + O-Succinylbenzoate → AMP + Diphosphate + O-Succinylbenzoyl-CoA | cytosol | - | - | -

Subsystem: Cofactor and Prosthetic Group Metabolism